One subsystem of AGORA2 Proteus mirabilis HI4320, a genome-scale metabolic model of Proteus mirabilis HI4320, version 2.01: 14 reactions and 11 genes.
Reactions are grouped by the subsystem they have in other AGORA2 strains.

- 5-amino-1-(5-phospho-D-ribosyl)imidazole-4-carboxylate + H+ => 5-amino-1-(5-phospho-D-ribosyl)imidazole + CO2 in the cytoplasm. 5aizc decarboxylase (EC 4.1.1.21), encoded by (purK and purE) or purK or purE or disA or disA.
- 5-Hydroxyisourate + H2O <=> 5-Hydroxy-2-oxo-4-ureido-2,5-dihydro-1H-imidazole-5-carboxylate + H+ in the cytoplasm. 5-Hydroxyisourate amidohydrolase, encoded by pyrC or pyrC.
- Adenosine + H2O + H+ => Inosine + Ammonium in the cytoplasm. Adenosine Deaminase (EC 3.5.4.4), encoded by add.
- Inosine + phosphate <=> Hypoxanthine + alpha-D-Ribose 1-phosphate in the cytoplasm. Purine-Nucleoside Phosphorylase (Inosine) (EC 2.4.2.1, 2.4.2.15), encoded by deoD or deoD.
- Deoxyinosine + phosphate <=> 2-Deoxy-D-ribose 1-phosphate + Hypoxanthine in the cytoplasm. Purine-Nucleoside Phosphorylase (Deoxyinosine) (EC 2.4.2.1, 2.4.2.4), encoded by deoD or deoD.
- 2-deoxyadenosine + phosphate <=> 2-Deoxy-D-ribose 1-phosphate + Adenine in the cytoplasm. Purine-Nucleoside Phosphorylase (Deoxyadenosine) (EC 2.4.2.1), encoded by deoD or deoD.
- Deoxyguanosine + phosphate <=> 2-Deoxy-D-ribose 1-phosphate + Guanine in the cytoplasm. Purine-Nucleoside Phosphorylase (Deoxyguanosine) (EC 2.4.2.1, 2.4.2.4), encoded by deoD or deoD.
- Guanine + H2O + H+ => Ammonium + Xanthine in the cytoplasm. Guanine Deaminase (EC 3.5.4.3), encoded by add.
- Diphosphate + Xanthosine 5-phosphate <=> 5-Phospho-alpha-D-ribose 1-diphosphate + Xanthine in the cytoplasm. Xanthine phosphoribosyltransferase, reversible (EC 2.4.2.22, 2.4.2.8), encoded by hpt or gpt or gpt.
- Guanosine + phosphate <=> Guanine + alpha-D-Ribose 1-phosphate in the cytoplasm. Purine-Nucleoside Phosphorylase (Guanosine) (EC 2.4.2.1, 2.4.2.15), encoded by deoD or deoD.
- Nebularine + phosphate <=> Purine + alpha-D-Ribose 1-phosphate in the cytoplasm. Purine nucleoside:orthophosphate ribosyltransferase, encoded by deoD.
- H2O + IMP => Inosine + phosphate in the cytoplasm. 5-Nucleotidase (IMP) (EC 3.1.3.5, 3.1.3.99), encoded by ushA or PMI_RS00230.
- NAD+ + (-)-Ureidoglycolate => H+ + NADH + Oxalureate in the cytoplasm. ureidoglycolate dehydrogenase (EC 1.1.1.154), encoded by allD or allD or allD or allD.
- NADP+ + (-)-Ureidoglycolate <=> H+ + NADPH + Oxalureate in the cytoplasm. (S)-urdglyc[c]:nad[c]P+ oxidoreductase (EC 1.1.1.154), encoded by allD or allD or allD or allD.

Genes: purK, purE, disA, pyrC, add, ushA, PMI_RS00230, deoD, allD, hpt, gpt

Subsystem: Purine catabolism